Organism: Bos taurus
Category: Metabolic

Description:
A triglyceride (TG, triacylglycerol, TAG, or triacylglyceride) is an ester derived from glycerol and three fatty acids. Triglycerides are the main constituents of body fat in humans and other animals, as well as vegetable fat. They are also present in the blood to enable the bidirectional transference of adipose fat and blood glucose from the liver, and are a major component of human skin oils (Wikipedia). De novo biosynthesis of triglycerides is also known as the phosphatidic acid pathway, and it is mainly associated with the liver and adipose tissue. All membrane-localized enzymes are coloured dark green in the image. First, dihydroxyacetone phosphate (or glycerone phosphate) from glycolysis is used by the cytosolic enzyme glycerol-3-phosphate dehydrogenase [NAD(+)] to synthesize sn-glycerol 3-phosphate. Second, the mitochondrial outer membrane enzyme glycerol-3-phosphate acyltransferase esterifies an acyl-group to the sn-1 position of sn-glycerol 3-phosphate to form 1-acyl-sn-glycerol 3-phosphate (lysophosphatidic acid or LPA). The next three steps are localized to the endoplasmic reticulum membrane. The enzyme 1-acyl-sn-glycerol-3-phosphate acyltransferase converts LPA into phosphatidic acid (1,2-diacyl-sn-glycerol 3-phosphate) by esterifying an acyl-group to the sn-2 position of the glycerol backbone. Next, magnesium-dependent phosphatidate phosphatase catalyzes the conversion of phosphatidic acid into diacylglycerol. Last, the enzyme diacylglycerol O-acyltransferase synthesizes triacylglycerol from diacylglycerol and a fatty acyl-CoA.

Proteins:
Glycerol-3-phosphate dehydrogenase [NAD(+)], cytoplasmic (GPD1, Q5EA88); Dihydroxyacetone phosphate acyltransferase (GNPAT, A4IF87); Lipin 1 (LPIN1, E1BPE8); Diacylglycerol O-acyltransferase 1 (DGAT1, Q8MK44); 1-acyl-sn-glycerol-3-phosphate acyltransferase alpha (AGPAT1, Q95JH2)

Metabolites:
Coenzyme A; DG(16:0/18:1(11Z)/0:0); Dihydroxyacetone phosphate; Glycerol 3-phosphate; Hydrogen Ion; LPA(16:0/0:0); Linoleoyl-CoA; NAD; NADH; PA(16:0/18:1(11Z)); Palmityl-CoA; Phosphate; TG(16:0/18:1(11Z)/18:2(9Z,12Z)); Water; cis-Vaccenoyl-CoA

Steps:
1. NADH + Dihydroxyacetone phosphate + Hydrogen Ion => NAD + Glycerol 3-phosphate; enzyme: Glycerol-3-phosphate dehydrogenase [NAD(+)], cytoplasmic (GPD1)
2. Palmityl-CoA + Glycerol 3-phosphate => Coenzyme A + LPA(16:0/0:0); enzyme: Dihydroxyacetone phosphate acyltransferase (GNPAT)
3. Transport: LPA(16:0/0:0) [Mitochondrial Outer Membrane] => LPA(16:0/0:0) [Endoplasmic Reticulum Membrane]
4. LPA(16:0/0:0) + cis-Vaccenoyl-CoA => Coenzyme A + PA(16:0/18:1(11Z)); enzyme: 1-acyl-sn-glycerol-3-phosphate acyltransferase alpha (AGPAT1)
5. Water + PA(16:0/18:1(11Z)) => DG(16:0/18:1(11Z)/0:0) + Phosphate; enzyme: Lipin 1 (LPIN1)
6. Linoleoyl-CoA + DG(16:0/18:1(11Z)/0:0) => Coenzyme A + TG(16:0/18:1(11Z)/18:2(9Z,12Z)); enzyme: Diacylglycerol O-acyltransferase 1 (DGAT1)

Linked pathways:
Glycolysis via Dihydroxyacetone phosphate

Pathway: De Novo Triacylglycerol Biosynthesis TG(16:0/18:1(11Z)/18:2(9Z,12Z)) (SMP0073948, PW074964)